One subsystem of PlantSEED_Cre_mdl_imported_SEED_model (Fxe/biomodels), a genome-scale metabolic model of Chlamydomonas reinhardtii: 14 reactions and 16 genes.
The model file names no subsystems; reactions are grouped by the subsystem or pathway that their identifiers have in BiGG, VMH, KEGG or MetaCyc, so a group may be only a fragment of its pathway.

1. 5,6,7,8-Tetrahydrofolate:NADP+ oxidoreductase, EC 1.5.1.3
   NADP + Tetrahydrofolate <=> NADPH + Dihydrofolate + H+  (cytosol_0)
   Genes: Cre09.g402150.t1.1 or Cre17.g715900.t1.2_CDS or Cre17.g715900.t1.2 or Cre09.g402150.t1.1_CDS

2. 5,6,7,8-Tetrahydrofolate:NADP+ oxidoreductase, EC 1.5.1.3
   Tetrahydrofolate + NADP <=> H+ + Dihydrofolate + NADPH  (mitochondria_0)
   Genes: Cre09.g402150.t1.1 or Cre17.g715900.t1.2 or Cre17.g715900.t1.2_CDS or Cre09.g402150.t1.1_CDS

3. Formate:tetrahydrofolate ligase (ADP-forming), EC 6.3.4.3
   Formate + ATP + Tetrahydrofolate <=> ADP + 10-Formyltetrahydrofolate + Phosphate  (cytosol_0)
   Genes: Cre13.g566000.t1.2_CDS or Cre13.g566000.t1.2

4. 5,10-Methenyltetrahydrofolate 5-hydrolase(decyclizing), EC 3.5.4.9
   5-10-Methenyltetrahydrofolate + H2O <=> H+ + 10-Formyltetrahydrofolate  (cytosol_0)
   Genes: Cre17.g698450.t1.2 or Cre03.g182450.t1.2 or Cre03.g162650.t1.2_CDS or Cre03.g162650.t1.2 or Cre17.g698450.t1.2_CDS or Cre03.g182450.t1.2_CDS

5. 5,10-methylenetetrahydrofolate:NADP+ oxidoreductase, EC 1.5.1.5
   5-10-Methylenetetrahydrofolate + NADP <=> 5-10-Methenyltetrahydrofolate + NADPH  (stroma_0)
   Genes: Cre03.g162650.t1.2_CDS or Cre03.g182450.t1.2 or Cre17.g698450.t1.2 or Cre03.g182450.t1.2_CDS or Cre03.g162650.t1.2 or Cre17.g698450.t1.2_CDS

6. 5,10-Methenyltetrahydrofolate 5-hydrolase(decyclizing), EC 3.5.4.9
   H2O + 5-10-Methenyltetrahydrofolate <=> 10-Formyltetrahydrofolate + H+  (stroma_0)
   Genes: Cre17.g698450.t1.2 or Cre03.g182450.t1.2 or Cre03.g162650.t1.2_CDS or Cre03.g162650.t1.2 or Cre17.g698450.t1.2_CDS or Cre03.g182450.t1.2_CDS

7. S Aminomethyldihydrolipoylprotein 6S tetrahydrofolate aminomethyltransferase ammonia forming d0, EC 2.1.2.10
   H2O + 5-10-Methenyltetrahydrofolate <=> 5-Formyltetrahydrofolate + H+  (stroma_0)
   Genes: unknown gene

8. 5,10-methylenetetrahydrofolate:NADP+ oxidoreductase, EC 1.5.1.5
   5-10-Methylenetetrahydrofolate + NADP <=> 5-10-Methenyltetrahydrofolate + NADPH  (mitochondria_0)
   Genes: Cre03.g162650.t1.2_CDS or Cre03.g182450.t1.2 or Cre17.g698450.t1.2 or Cre03.g182450.t1.2_CDS or Cre03.g162650.t1.2 or Cre17.g698450.t1.2_CDS

9. 5,10-Methenyltetrahydrofolate 5-hydrolase(decyclizing), EC 3.5.4.9
   H2O + 5-10-Methenyltetrahydrofolate <=> 10-Formyltetrahydrofolate + H+  (mitochondria_0)
   Genes: Cre17.g698450.t1.2 or Cre03.g162650.t1.2_CDS or Cre03.g182450.t1.2 or Cre03.g162650.t1.2 or Cre17.g698450.t1.2_CDS or Cre03.g182450.t1.2_CDS

10. S Aminomethyldihydrolipoylprotein 6S tetrahydrofolate aminomethyltransferase ammonia forming m0, EC 2.1.2.10
   H2O + 5-10-Methenyltetrahydrofolate <=> H+ + 5-Formyltetrahydrofolate  (mitochondria_0)
   Genes: unknown gene

11. 5-Formyltetrahydrofolate cyclo-ligase (ADP-forming), EC 6.3.3.2
   5-Formyltetrahydrofolate + ATP => Phosphate + ADP + 5-10-Methenyltetrahydrofolate  (mitochondria_0)
   Genes: Cre09.g403293.t1.1 or Cre09.g403293.t1.1_CDS

12. 5-methyltetrahydrofolate:NAD+ oxidoreductase, EC 1.5.1.20
   5-Methyltetrahydrofolate + NAD <=> 5-10-Methylenetetrahydrofolate + H+ + NADH  (cytosol_0)
   Genes: Cre10.g433600.t1.2 or Cre10.g433600.t1.2_CDS

13. 5,10-methylenetetrahydrofolate:NADP+ oxidoreductase, EC 1.5.1.5
   5-10-Methylenetetrahydrofolate + NADP <=> NADPH + 5-10-Methenyltetrahydrofolate  (cytosol_0)
   Genes: Cre03.g182450.t1.2_CDS or Cre03.g162650.t1.2 or Cre17.g698450.t1.2_CDS or Cre03.g162650.t1.2_CDS or Cre03.g182450.t1.2 or Cre17.g698450.t1.2

14. S Aminomethyldihydrolipoylprotein 6S tetrahydrofolate aminomethyltransferase ammonia forming, EC 2.1.2.10
   5-10-Methenyltetrahydrofolate + H2O <=> H+ + 5-Formyltetrahydrofolate  (cytosol_0)
   Genes: unknown gene

Subsystem: One carbon pool by folate